One subsystem of AGORA2 Klebsiella pneumoniae subsp pneumoniae KPNIH11, a genome-scale metabolic model of Klebsiella pneumoniae subsp pneumoniae KPNIH11, version 2.01: 20 reactions and 33 genes.
Reactions are grouped by the subsystem they have in other AGORA2 strains.

- Acetyl-CoA + Butanoyl-CoA ⇌ 3-Oxohexanoyl-CoA + CoA in the cytoplasm. acetyl-CoA C-acyltransferase (butanoyl-CoA) (r) (EC 2.3.1.16), encoded by KPNIH11_RS15725 or KPNIH11_RS26445 or KPNIH11_RS19515 or KPNIH11_RS08020 or KPNIH11_RS06870 or WP_004151639.1 or WP_004151558.1 or WP_002913358.1 or KPNIH11_RS16670 or KPNIH11_RS26445 or KPNIH11_RS15725 or WP_002916052.1 or KPNIH11_RS06870 or WP_004152058.1 or KPNIH11_RS19515 or KPNIH11_RS08020 or WP_004151578.1 or WP_004151182.1.
- Acetyl-CoA + Hexanoyl-CoA (n-C6:0CoA) ⇌ 3-Oxooctanoyl-CoA + CoA in the cytoplasm. acetyl-CoA C-acyltransferase (hexanoyl-CoA) (r) (EC 2.3.1.16), encoded by KPNIH11_RS06870 or WP_004151639.1 or KPNIH11_RS26445 or KPNIH11_RS15725 or KPNIH11_RS19515 or KPNIH11_RS08020.
- Acetyl-CoA + Octanoyl-CoA (n-C8:0CoA) ⇌ 3-Oxodecanoyl-CoA + CoA in the cytoplasm. acetyl-CoA C-acyltransferase (octanoyl-CoA) (r) (EC 2.3.1.16), encoded by KPNIH11_RS08020 or KPNIH11_RS15725 or KPNIH11_RS19515 or KPNIH11_RS26445 or WP_004151639.1 or KPNIH11_RS06870.
- Acetyl-CoA + Decanoyl-CoA (n-C10:0CoA) ⇌ 3-Oxododecanoyl-CoA + CoA in the cytoplasm. acetyl-CoA C-acyltransferase (decanoyl-CoA) (r) (EC 2.3.1.16), encoded by KPNIH11_RS15725 or KPNIH11_RS26445 or KPNIH11_RS19515 or KPNIH11_RS08020 or WP_004151639.1 or KPNIH11_RS06870.
- Acetyl-CoA + Dodecanoyl-CoA (n-C12:0CoA) ⇌ 3-Oxotetradecanoyl-CoA + CoA in the cytoplasm. acetyl-CoA C-acyltransferase (dodecanoyl-CoA) (r) (EC 2.3.1.16), encoded by WP_004151639.1 or KPNIH11_RS06870 or KPNIH11_RS15725 or KPNIH11_RS26445 or KPNIH11_RS19515 or KPNIH11_RS08020.
- Acetyl-CoA + Tetradecanoyl-CoA (n-C14:0CoA) ⇌ 3-oxopalmitoyl-CoA(4-) + CoA in the cytoplasm. acetyl-CoA C-acyltransferase (tetradecanoyl-CoA) (r) (EC 2.3.1.16), encoded by KPNIH11_RS08020 or KPNIH11_RS19515 or KPNIH11_RS15725 or KPNIH11_RS26445 or WP_004151639.1 or KPNIH11_RS06870.
- H2O + O-Acylcarnitine ⇌ R total + L-Carnitine + H+ in the cytoplasm. O-Acylcarnitine acylhydrolase, encoded by WP_002886900.1 or WP_002895166.1 or KPNIH11_RS25400.
- cis,cis-11,14-eicosadienoyl-CoA + H2O → CoA + Cis,Cis-11,14-Eicosadienoic Acid + H+ in the cytoplasm. Acylcoa Hydrolase, Cis, Cis-11, 14-Eicosadienoyl Coenzyme A, encoded by KPNIH11_RS27095 or WP_004151123.1.
- (13Z,16Z)-Docosadi-13,16-enoyl-CoA + H2O ⇌ CoA + 13,16-Docosadienoic acid + 2 H+ in the cytoplasm. (13Z,16Z)-Docosadi-13,16-enoyl-CoA hydrolase, encoded by WP_004151123.1 or KPNIH11_RS27095.
- H2O + Octanoyl-ACP (n-C8:0ACP) → acyl carrier protein + H+ + octanoate (n-C8:0) in the cytoplasm. fatty-acyl-ACP hydrolase (EC 3.1.2.21), encoded by KPNIH11_RS27095 or WP_004151123.1.
- acyl carrier protein + Acetyl-CoA ⇌ Acetyl-ACP + CoA in the cytoplasm. Acetyl Coenzyme A Acp Transacylase (EC 2.3.1.38), encoded by (KPNIH11_RS10395 or KPNIH11_RS12510) and KPNIH11_RS12530.
- Decanoyl-ACP (n-C10:0ACP) + H2O ⇌ acyl carrier protein + caprate + H+ in the cytoplasm. fatty-acyl-ACP hydrolase, encoded by KPNIH11_RS27095 or WP_004151123.1.
- acyl carrier protein + Malonyl-CoA ⇌ CoA + Malonyl-[acyl-carrier protein] in the cytoplasm. Malonyl Coenzyme A-Acp Transacylase (EC 2.3.1.85), encoded by KPNIH11_RS05560 or KPNIH11_RS12525 or WP_002899289.1.
- (S)-3-Hydroxyacyl-CoA + NAD+ ⇌ 3-Oxoacyl-CoA + H+ + NADH in the cytoplasm. (3S)-3-Hydroxyacyl-CoA:NAD+ oxidoreductase, encoded by KPNIH11_RS08015 or KPNIH11_RS06875 or WP_071526697.1 or KPNIH11_RS26450.
- 3-Hydroxybutanoyl-CoA + NADP+ ⇌ Acetoacetyl-CoA + 2 H+ + NADPH in the cytoplasm. (S)-3-Hydroxybutanoyl-CoA:NADP+ oxidoreductase, encoded by WP_004151181.1 or KPNIH11_RS08015.
- clupanodonyl CoA + H2O → clupanodonic acid + CoA + H+ in the cytoplasm. Palmitoyl Coenzyme A Hydrolase (EC 3.1.2.2), encoded by WP_004151123.1 or KPNIH11_RS27095.
- 11Z,14Z,17Z-Eicosatrienoyl Coenzyme A + H2O → 11,14,17-Eicosatrienoic acid + CoA + H+ in the cytoplasm. Palmitoyl Coenzyme A Hydrolase (EC 3.1.2.2), encoded by KPNIH11_RS27095 or WP_004151123.1.
- adrenyl coenzyme A + H2O → adrenic acid + CoA + H+ in the cytoplasm. Palmitoyl Coenzyme A Hydrolase (EC 3.1.2.2), encoded by KPNIH11_RS27095 or WP_004151123.1.
- H2O + (9S,10S)-10-Hydroxy-9-(phosphonooxy)octadecanoate ⇌ (9S,10S)-9,10-Dihydroxyoctadecanoate + H+ + phosphate in the cytoplasm. (9S,10S)-10-hydroxy-9-(phosphonooxy)octadecanoate phosphohydrolase, encoded by WP_004151656.1.
- O2 + Palmitoyl-CoA (n-C16:0CoA) + All-trans-Retinol → Retinyl Palmitate + CoA + H2O in the cytoplasm. Palmitoyl-CoA:retinol O-acyltransferase, encoded by WP_002913722.1 or KPNIH11_RS26625 or WP_002913196.1.

Subsystem: Fatty acid oxidation